S83_minglc_871_04-11-2021 (andreas-wagner-uzh/community-assembly-2022): Folate biosynthesis
Organism: an organism or community that the file does not name
4 reactions.
The model file names no subsystems; reactions are grouped by the subsystem or pathway that their identifiers have in BiGG, VMH, KEGG or MetaCyc, so a group may be only a fragment of its pathway.

1. 2-Amino-4-hydroxy-6-(erythro-1,2,3-trihydroxypropyl) (R04620)
   3 H2O + ahdt -> 3 Phosphate + dhnpt  (cytosol)

2. 2-Amino-4-hydroxy-6-(D-erythro-1,2,3-trihydroxypropyl)-7,8- (R03504)
   dhnpt -> gcald + 6-hydroxymethyl dihydropterin  (cytosol)

3. 2-Amino-4-hydroxy-6-hydroxymethyl-7,8-dihydropteridine:4- (R03066)
   4abz + 6-hydroxymethyl dihydropterin -> H2O + dhpt  (cytosol)

4. NADH:6,7-dihydropteridine oxidoreductase (R01793)
   NADH + H+ + Dihydrobiopterin <-> NAD + Tetrahydrobiopterin  (cytosol)